Histidine metabolism in Campylobacter jejuni subsp jejuni 1997 1
Subsystem of AGORA2 Campylobacter jejuni subsp jejuni 1997 1, a genome-scale metabolic model of Campylobacter jejuni subsp jejuni 1997 1, version 2.01. It holds 14 reactions and 13 genes.

- ATP + 5-Phospho-alpha-D-ribose 1-diphosphate -> Diphosphate + 1-(5-Phosphoribosyl)-ATP in the cytosol. ATP phosphoribosyltransferase (EC 2.4.2.17), encoded by 889221.3.471_1.peg. MetaNetX MNXR68424.
- H2O + 1-(5-Phosphoribosyl)-ATP -> H+ + Diphosphate + 1-(5-Phosphoribosyl)-AMP in the cytosol. phosphoribosyl-ATP pyrophosphatase (EC 3.6.1.31), encoded by 889221.3.478_5_4.peg. MetaNetX MNXR4426.
- H2O + 1-(5-Phosphoribosyl)-AMP -> 1-(5-Phosphoribosyl)-5-[(5-phosphoribosylamino)methylideneamino]imidazole-4-carboxamide in the cytosol. phosphoribosyl-AMP cyclohydrolase (EC 3.5.4.19), encoded by 889221.3.478_5_4.peg. MetaNetX MNXR4424.
- 1-(5-Phosphoribosyl)-5-[(5-phosphoribosylamino)methylideneamino]imidazole-4-carboxamide <-> 5-[(5-phospho-1-deoxyribulos-1-ylamino)methylideneamino]-1-(5-phosphoribosyl)imidazole-4-carboxamide in the cytosol. 1-(5-phosphoribosyl)-5-[(5-phosphoribosylamino)methylideneamino)imidazole-4-carboxamide isomerase (EC 5.3.1.16), encoded by 889221.3.475_6.peg. MetaNetX MNXR4439.
- L-glutamine + 5-[(5-phospho-1-deoxyribulos-1-ylamino)methylideneamino]-1-(5-phosphoribosyl)imidazole-4-carboxamide -> 5-Amino-1-(5-Phospho-D-ribosyl)imidazole-4-carboxamide + D-erythro-1-(Imidazol-4-yl)glycerol 3-phosphate + L-glutamate + H+ in the cytosol. Imidazole-glycerol-3-phosphate synthase (EC 2.4.2.-), encoded by 889221.3.1605_7.peg or 889221.3.474_7.peg. MetaNetX MNXR31741.
- D-erythro-1-(Imidazol-4-yl)glycerol 3-phosphate -> H2O + 3-(Imidazol-4-yl)-2-oxopropyl phosphate in the cytosol. imidazoleglycerol-phosphate dehydratase (EC 4.2.1.19), encoded by 889221.3.473_11_8.peg. MetaNetX MNXR3090.
- 2-Oxoglutarate + L-Histidinol phosphate <-> L-glutamate + 3-(Imidazol-4-yl)-2-oxopropyl phosphate in the cytosol. Histidinol-phosphate aminotransferase (EC 2.6.1.9), encoded by 889221.3.546_9.peg. MetaNetX MNXR31722.
- N-Formimidoyl-L-glutamate + H2O + H+ -> Formamide + L-glutamate in the cytosol. formimidoylglutamase (EC 3.5.3.8), encoded by CJE16_RS00755. MetaNetX MNXR33152.
- H2O + L-Histidinol phosphate -> L-Histidinol + phosphate in the cytosol. histidinol-phosphatase (EC 3.1.3.15), encoded by 889221.3.473_11_8.peg. MetaNetX MNXR2969.
- H2O + L-Histidinol + 2 NAD+ -> 3 H+ + L-histidine + 2 NADH in the cytosol. histidinol dehydrogenase (EC 1.1.1.23), encoded by 889221.3.472_15.peg. MetaNetX MNXR2968.
- L-Histidinol + NAD+ <-> H+ + L-Histidinal + NADH in the cytosol. L-histidinol:NAD+ oxidoreductase, encoded by (WP_002898899.1 or CJE16_RS06095) or (WP_002898899.1 or CJE16_RS06095). MetaNetX MNXR58251.
- H2O + L-Histidinal + NAD+ -> 2 H+ + L-histidine + NADH in the cytosol. L-histidinal:NAD+ oxidoreductase, encoded by (WP_002898899.1 or CJE16_RS06095) or (WP_002898899.1 or CJE16_RS06095). MetaNetX MNXR59227.
- H2O + Indole-3-acetamide -> indole-3-acetate + Ammonium in the cytosol. iad[c] amidohydrolase (EC 3.5.1.4), encoded by CJE16_RS00785. MetaNetX MNXR81679.
- H2O + N-Formyl-L-aspartate <-> L-aspartate + Formate in the cytosol. N-Formyl-L-aspartate amidohydrolase, encoded by CJE16_RS01480.

Genes: 889221.3.471_1.peg, CJE16_RS00755, 889221.3.472_15.peg, WP_002898899.1, CJE16_RS06095, 889221.3.473_11_8.peg, 889221.3.546_9.peg, 889221.3.1605_7.peg, 889221.3.474_7.peg, CJE16_RS00785, CJE16_RS01480, 889221.3.478_5_4.peg, 889221.3.475_6.peg